methylerythritol phosphate pathway II in an organism or community that the file does not name
Subsystem of output_orthofinder_from_UTI89 (PaulineGHG/aucomana), a genome-scale metabolic model of an organism or community that the file does not name. It holds 9 reactions and 9 genes.

reaction | equation | compartment | EC | gene rule | PMID
2-C-methyl-D-erythritol 4-phosphate cytidylyltransferase | H+ + 2-C-methyl-D-erythritol 4-phosphate + CTP -> 4-(cytidine 5'-diphospho)-2-C-methyl-D-erythritol + diphosphate | cytosol | - | ECIAI1_2848 | -
4-diphosphocytidyl-2C-methyl-D-erythritol kinase | 4-(cytidine 5'-diphospho)-2-C-methyl-D-erythritol + ATP -> H+ + 2-phospho-4-(cytidine 5'-diphospho)-2-C-methyl-D-erythritol + ADP | cytosol | - | ECIAI1_1229 | -
2-C-methyl-D-erythritol 2,4-cyclodiphosphate synthase | 2-phospho-4-(cytidine 5'-diphospho)-2-C-methyl-D-erythritol -> 2-C-methyl-D-erythritol-2,4-cyclodiphosphate + CMP | cytosol | - | ECIAI1_2847 | -
1-hydroxy-2-methyl-2-(E)-butenyl 4-diphosphate synthase | 2-C-methyl-D-erythritol-2,4-cyclodiphosphate + 2 a reduced ferredoxin [iron-sulfur] cluster + H+ -> (E)-4-hydroxy-3-methylbut-2-en-1-yl diphosphate + 2 an oxidized ferredoxin [iron-sulfur] cluster + H2O | cytosol | - | ECIAI1_2567 | -
IspH protein | (E)-4-hydroxy-3-methylbut-2-en-1-yl diphosphate + 2 a reduced ferredoxin [iron-sulfur] cluster + 2 H+ -> isopentenyl diphosphate + 2 an oxidized ferredoxin [iron-sulfur] cluster + H2O | cytosol | - | (ECIAI1_0030) or (ECIAI1_0952) | -
isopentenyl-diphosphate delta-isomerase | isopentenyl diphosphate <-> prenyl diphosphate | cytosol | - | ECIAI1_3008 | -
IspH protein | (E)-4-hydroxy-3-methylbut-2-en-1-yl diphosphate + 2 a reduced ferredoxin [iron-sulfur] cluster + 2 H+ -> prenyl diphosphate + 2 an oxidized ferredoxin [iron-sulfur] cluster + H2O | cytosol | - | (ECIAI1_0030) or (ECIAI1_0952) | -
1-deoxy-D-xylulose-5-phosphate reductoisomerase | 2-C-methyl-D-erythritol 4-phosphate + NADP+ <-> 1-deoxy-D-xylulose 5-phosphate + NADPH + H+ | cytosol | - | ECIAI1_0171 | -
1-deoxyxylulose-5-phosphate synthase | H+ + pyruvate + D-glyceraldehyde 3-phosphate -> 1-deoxy-D-xylulose 5-phosphate + CO2 | cytosol | - | ECIAI1_0420 | -

Genes: ECIAI1_1229, ECIAI1_2848, ECIAI1_0171, ECIAI1_0420, ECIAI1_3008, ECIAI1_0030, ECIAI1_0952, ECIAI1_2847, ECIAI1_2567